Phosphatidylcholine Biosynthesis PC(20:5(5Z,8Z,11Z,14Z,17Z)/16:1(9Z)) (PW151973)

Organism: Bos taurus
Category: Metabolic
Propagated by homology from PW015641

Summary
Phosphatidylcholines (PC) are a class of phospholipids that incorporate a phosphocholine headgroup into a diacylglycerol backbone. They are the most abundant phospholipid in eukaryotic cell membranes and has both structural and signalling roles. In eukaryotes, there exist two phosphatidylcholine biosynthesis pathways: the Kennedy pathway and the methylation pathway. The Kennedy pathway begins with the direct phosphorylation of free choline into phosphocholine followed by conversion into CDP-choline and subsequently phosphatidylcholine. It is the major synthesis route in animals. The methylation pathway involves the 3 successive methylations of phosphatidylethanolamine to form phosphatidylcholine. The first reaction of the Kennedy pathway involves the cytosol-localized enzyme choline/ethanolamine kinase catalyzing the conversion of choline into phosphocholine. Second, choline-phosphate cytidylyltransferase, localized to the endoplasmic reticulum membrane, catalyzes the conversion of phosphocholine to CDP-choline. Last, choline/ethanolaminephosphotransferase catalyzes phosphatidylcholine biosynthesis from CDP-choline. It requires either magnesium or manganese ions as cofactors. A parallel Kennedy pathway forms phosphatidylethanolamine from ethanolamine - the only difference being a different enzyme, ethanolamine-phosphate cytidylyltransferase, catalyzing the second step. Phosphatidylethanolamine is also synthesized from phosphatidylserine in the mitochondrial membrane by phosphatidylserine decarboxylase. Phosphatidylethanolamine funnels into the methylation pathway in which phosphatidylethanolamine N-methyltransferase (PEMT) then catalyzes three sequential N-methylation steps to convert phosphatidylethanolamine to phosphatidylcholine. PEMT uses S-adenosyl-L-methionine as a methyl donor.

Reactions among these elements
1. Ethanolamine + Adenosine triphosphate => O-Phosphoethanolamine + Adenosine diphosphate + Hydrogen Ion; catalyst: Choline/ethanolamine kinase
2. Cytidine triphosphate + O-Phosphoethanolamine => Pyrophosphate + CDP-ethanolamine; catalyst: Ethanolamine-phosphate cytidylyltransferase (PCYT2)
3. CDP-ethanolamine + DG(20:5(5Z,8Z,11Z,14Z,17Z)/16:1(9Z)/0:0) => Cytidine monophosphate + PE(20:5(5Z,8Z,11Z,14Z,17Z)/16:1(9Z)); catalyst: Choline/ethanolaminephosphotransferase
4. S-Adenosylmethionine + PE(20:5(5Z,8Z,11Z,14Z,17Z)/16:1(9Z)) => S-Adenosylhomocysteine + PE-NMe(20:5(5Z,8Z,11Z,14Z,17Z)/16:1(9Z)); catalyst: Phosphatidylethanolamine N-methyltransferase
5. PE-NMe(20:5(5Z,8Z,11Z,14Z,17Z)/16:1(9Z)) + S-Adenosylmethionine => PE-NMe2(20:5(5Z,8Z,11Z,14Z,17Z)/16:1(9Z)) + S-Adenosylhomocysteine; catalyst: Phosphatidylethanolamine N-methyltransferase
6. S-Adenosylmethionine + PE-NMe2(20:5(5Z,8Z,11Z,14Z,17Z)/16:1(9Z)) => S-Adenosylhomocysteine + PC(20:5(5Z,8Z,11Z,14Z,17Z)/16:1(9Z)); catalyst: Phosphatidylethanolamine N-methyltransferase
7. Choline + Adenosine triphosphate => Phosphorylcholine + Adenosine diphosphate; catalyst: Choline/ethanolamine kinase
8. Phosphorylcholine + Cytidine triphosphate + Hydrogen Ion => CDP-Choline + Pyrophosphate; catalyst: Choline-phosphate cytidylyltransferase (PCYT2)
9. CDP-Choline + DG(20:5(5Z,8Z,11Z,14Z,17Z)/16:1(9Z)/0:0) => Cytidine monophosphate + Hydrogen Ion + PC(20:5(5Z,8Z,11Z,14Z,17Z)/16:1(9Z)); catalyst: Choline/ethanolaminephosphotransferase
10. Phosphorylcholine => CDP-Choline; catalyst: Choline-phosphate cytidylyltransferase A (PCYT2)
11. PS(20:5(5Z,8Z,11Z,14Z,17Z)/16:1(9Z)) => PE(20:5(5Z,8Z,11Z,14Z,17Z)/16:1(9Z)) + Carbon dioxide; catalyst: Phosphatidylserine decarboxylase

Proteins
Ethanolamine-phosphate cytidylyltransferase (PCYT2, Q5EA75); Phosphatidylethanolamine N-methyltransferase (PEMT, Q7YRH6); Choline-phosphate cytidylyltransferase; Choline/ethanolamine kinase; Choline/EthanolaminePhosphoTransferase

Genes in the diagram
CHKA, CHPT1

Metabolites
Adenosine diphosphate; Adenosine triphosphate; Carbon dioxide; CDP-Choline; CDP-ethanolamine; Choline; Cytidine monophosphate; Cytidine triphosphate; DG(20:5(5Z,8Z,11Z,14Z,17Z)/16:1(9Z)/0:0); Ethanolamine; Hydrogen Ion; O-Phosphoethanolamine; PC(20:5(5Z,8Z,11Z,14Z,17Z)/16:1(9Z)); PE(20:5(5Z,8Z,11Z,14Z,17Z)/16:1(9Z)); PE-NMe(20:5(5Z,8Z,11Z,14Z,17Z)/16:1(9Z)); PE-NMe2(20:5(5Z,8Z,11Z,14Z,17Z)/16:1(9Z)); Phosphorylcholine; PS(20:5(5Z,8Z,11Z,14Z,17Z)/16:1(9Z)); Pyrophosphate; S-Adenosylhomocysteine; S-Adenosylmethionine